# Type I polyketide structures - Streptomyces noursei NK660
KEGG pathway salu01052
Organism: Streptomyces noursei NK660 (Prokaryotes > Bacteria > Actinomycetota > Streptomyces)
Projected from a reference pathway through KEGG orthologs, so not all of it need apply to this organism.
Class: Metabolism > Metabolism of terpenoids and polyketides

Genes
  DC74_7924: modular polyketide synthase [K16382]
  DC74_7925: modular polyketide synthase [K16383]
  DC74_7926: modular polyketide synthase [K16384]
  DC74_7915: type I modular polyketide synthase [K16386]
  DC74_7923: hypothetical protein [K16388]
  DC74_1396: hypothetical protein [K16388]
  DC74_7921: cytochrome P450 [K16389]
  DC74_1398: cytochrome P450 [K16389]
  DC74_7919: cytochrome P450 [K16390]
  DC74_1404: cytochrome P450 [K16390]
  DC74_1401: modular polyketide synthase [K16391]
  DC74_1403: modular polyketide synthase [K19203]
  DC74_1407: modular polyketide synthase [K19204]
  DC74_1406: modular polyketide synthase [K19205]
  DC74_1405: polyketide synthase, Pks12 [K19206]
